Valine, leucine, and isoleucine metabolism in Campylobacter jejuni jejuni NCTC 11168
Subsystem of AGORA 1.03 Campylobacter jejuni jejuni NCTC 11168, a genome-scale metabolic model of Campylobacter jejuni jejuni NCTC 11168. It holds 21 reactions and 10 genes.

reaction | equation | compartment | EC | gene rule | PMID
DHAD1: dihydroxy-acid dehydratase (2,3-dihydroxy-3-methylbutanoate) | (R)-2,3-Dihydroxy-3-methylbutanoate => 3-methyl-2-oxobutanoate + H2O | cytosol | 4.2.1.9 | 192222.29.peg.13 | -
3MOBS: 3-methyl-2-oxobutanoate synthase | 3-Carboxy-3-hydroxy-4-methylpentanoate + CoA + H+ <=> 3-methyl-2-oxobutanoate + Acetyl-CoA + H2O | cytosol | - | 192222.29.peg.1682 | -
OIVD2: 2-oxoisovalerate dehydrogenase (acylating; 3-methyl-2-oxobutanoate) | 3-methyl-2-oxobutanoate + CoA + NAD+ => CO2 + isobutyryl-CoA(4-) + NADH | cytosol | 1.2.1.25 | - | -
VALTA: Valine Transaminase | 2-Oxoglutarate + L-valine <=> 3-methyl-2-oxobutanoate + L-glutamate(1-) | cytosol | 2.6.1.42, 2.6.1.6 | 192222.29.peg.260 | -
ILETA: Isoleucine Transaminase | 2-Oxoglutarate + L-isoleucine <=> 3-methyl-2-oxopentanoate + L-glutamate(1-) | cytosol | 2.6.1.42 | 192222.29.peg.260 | -
OIVD3: 2-oxoisovalerate dehydrogenase (acylating; 3-methyl-2-oxopentanoate) | 3-methyl-2-oxopentanoate + CoA + NAD+ => 2-methylbutanoyl-CoA(4-) + CO2 + NADH | cytosol | 1.2.1, 1.2.1.25 | - | -
LEUTA: Leucine Transaminase | 2-Oxoglutarate + L-leucine <=> 4-methyl-2-oxopentanoate + L-glutamate(1-) | cytosol | 2.6.1.42, 2.6.1.6, 2.6.1.67 | 192222.6.peg.263 | -
OIVD1r: 2-oxoisovalerate dehydrogenase (acylating; 4-methyl-2-oxopentaoate) | 4-methyl-2-oxopentanoate + CoA + NAD+ <=> CO2 + Isovaleryl-CoA + NADH | cytosol | 1.2.1, 1.2.1.25 | - | -
IPMDr: 3-isopropylmalate dehydrogenase (EC 1.1.1.85) | 3-Carboxy-2-hydroxy-4-methylpentanoate + NAD+ <=> 3-Carboxy-4-methyl-2-oxopentanoate + H+ + NADH | cytosol | - | 192222.29.peg.1681 | -
IPPMIa: 3-isopropylmalate dehydratase | 3-Carboxy-2-hydroxy-4-methylpentanoate <=> 2-Isopropylmaleate + H2O | cytosol | 4.2.1.33 | 192222.29.peg.1679 and 192222.29.peg.1680 | -
IPPMIb: 2-isopropylmalate hydratase | 2-Isopropylmaleate + H2O <=> 3-Carboxy-3-hydroxy-4-methylpentanoate | cytosol | 4.2.1.33 | 192222.29.peg.1680 and 192222.29.peg.1679 | -
KARA1: ketol-acid reductoisomerase (2,3-dihydroxy-3-methylbutanoate) | (R)-2,3-Dihydroxy-3-methylbutanoate + NADP+ <=> (S)-2-Acetolactate + H+ + NADPH | cytosol | 1.1.1.383, 1.1.1.86 | 192222.29.peg.619 | -
ACLS_b: 2-Acetolactate pyruvate-lyase (carboxylating) | (S)-2-Acetolactate + Thiamine diphosphate <=> Hydroxy ethyl Thiamin diphosphate + pyruvate | cytosol | 2.2.1.6 | 192222.29.peg.561 and 192222.29.peg.562 | -
ACHBPL: (S)-2-Aceto-2-hydroxybutanoate pyruvate-lyase (carboxylating) | 2-Oxobutanoate + Hydroxy ethyl Thiamin diphosphate <=> (S)-2-Aceto-2-hydroxybutanoate + Thiamine diphosphate | cytosol | - | 192222.29.peg.561 and 192222.29.peg.562 | -
2AHBUTI: (S)-2-Aceto-2-hydroxybutanoate isomerase | (S)-2-Aceto-2-hydroxybutanoate <=> (R)-3-Hydroxy-3-methyl-2-oxopentanoate | cytosol | - | 192222.29.peg.619 | -
23DHMPO: (R)-2,3-Dihydroxy-3-methylpentanoate:NADP+ oxidoreductase | (R)-2,3-Dihydroxy-3-methylpentanoate + NADP+ <=> (R)-3-Hydroxy-3-methyl-2-oxopentanoate + H+ + NADPH | cytosol | - | 192222.29.peg.619 | -
KARA2: ketol-acid reductoisomerase (2-Acetolactate) | (S)-2-Aceto-2-hydroxybutanoate + H+ + NADPH <=> (R)-2,3-Dihydroxy-3-methylpentanoate + NADP+ | cytosol | 1.1.1.86 | 192222.29.peg.619 | -
DHAD2: Dihydroxy-acid dehydratase (2,3-dihydroxy-3-methylpentanoate) | (R)-2,3-Dihydroxy-3-methylpentanoate => 3-methyl-2-oxopentanoate + H2O | cytosol | 4.2.1.9 | 192222.29.peg.13 | -
ACLS_a: pyruvatethiamin diphosphate acetaldehydetransferase | H+ + pyruvate + Thiamine diphosphate => CO2 + Hydroxy ethyl Thiamin diphosphate | cytosol | - | 192222.29.peg.561 and 192222.29.peg.562 | -
ALACI: (S)-2-Acetolactate isomerase | (S)-2-Acetolactate <=> 2-Oxo-3-hydroxyisovalerate | cytosol | - | 192222.29.peg.619 | -
KARA3: ketol-acid reductoisomerase (2,3-dihydroxy-3-methylbutanoate) | (R)-2,3-Dihydroxy-3-methylbutanoate + NADP+ <=> 2-Oxo-3-hydroxyisovalerate + H+ + NADPH | cytosol | - | 192222.29.peg.619 | -